MethanosarcinaMazei.mdl (vicru93/Community-scale-metabolic-modelling-in-AD): Transport, Outer Membrane Porin
Organism: an organism or community that the file does not name
5 reactions and 3 genes.
The model file names no subsystems; reactions are grouped by the subsystem or pathway that their identifiers have in BiGG, VMH, KEGG or MetaCyc, so a group may be only a fragment of its pathway.

- K+ [cytosol] → K+ [extracellular space]. Potassium uptake (EC 1.A.1.-.-), encoded by Methanosarcina_Mazei_REF.CDS.1801. MetaNetX MNXR100950.
- Cl- [extracellular space] ⇌ Cl- [cytosol]. chloride (Cl-1) transport via diffusion (extracellular to periplasm), encoded by Methanosarcina_Mazei_REF.CDS.1000_mRNA and Methanosarcina_Mazei_REF.CDS.1000. MetaNetX MNXR96797.
- O2 [extracellular space] → O2 [cytosol]. O2 transport via diffusion, no gene assigned. MetaNetX MNXR102090.
- CO2 [extracellular space] ⇌ CO2 [cytosol]. CO2 transporter via diffusion, no gene assigned. MetaNetX MNXR96810.
- H2 [cytosol] ⇌ H2 [extracellular space]. hydrogen transport via diffusion (extracellular to periplasm), no gene assigned. MetaNetX MNXR100495.

Genes: Methanosarcina_Mazei_REF.CDS.1801, Methanosarcina_Mazei_REF.CDS.1000_mRNA, Methanosarcina_Mazei_REF.CDS.1000